1496.17319.PATRIC.KEGGprot.bhi (csbl/cdifficile_diet_interactions): Cysteine and methionine metabolism
Organism: an organism or community that the file does not name
27 reactions and 43 genes.
The model file names no subsystems; reactions are grouped by the subsystem or pathway that their identifiers have in BiGG, VMH, KEGG or MetaCyc, so a group may be only a fragment of its pathway.
Identifiers like cdf:CD630_32220 are KEGG genes, often of other species, which seem to stand in for this genome's matching genes.

reaction | equation | compartment | EC | gene rule | PMID
L-Serine hydro-lyase (deaminating) | L-Serine <=> Dehydroalanine + H2O | cytosol | 4.3.1.17 | cdf:CD630_32220 | -
L-Cystine L-Cysteine-Lyase (Deaminating) | L-Cystine + H2O <=> Thiocysteine + NH3 + Pyruvate | cytosol | 4.4.1.1, 4.4.1.8 | cdf:CD630_34410 or cdf:CD630_24840 or cdc:CD196_1806 or fmo:C4N19_07470 or cdf:CD630_27330 or cdf:CD630_26960 or fpe:Ferpe_0257 | -
3-Mercaptopyruvate:cyanide sulfurtransferase | Mercaptopyruvate + Sulfite <=> Pyruvate + H2S2O3 | cytosol | 2.8.1.2 | cdf:CD630_15350 | -
Beta-cystathionase | (2R)-2-azaniumyl-4-{[(2R)-2-azaniumyl-2-carboxylatoethyl]sulfanyl}butanoate + H2O => NH3 + Pyruvate + Homocysteine | cytosol | 4.4.1.8 | cdf:CD630_34410 or cdf:CD630_24840 or cdc:CD196_1806 or fmo:C4N19_07470 or cdf:CD630_27330 or cdf:CD630_26960 or fpe:Ferpe_0257 | -
ADENOSYLHOMOCYSTEINASE-RXN | H2O + S-Adenosyl-homocysteine <=> Homocysteine + Adenosine | cytosol | 3.3.1.1 | prg:RB151_009590 | -
5-Methyltetrahydrofolate:L-homocysteine S-methyltransferase | Homocysteine + 5-Methyltetrahydrofolate <=> L-Methionine + Tetrahydrofolate | cytosol | 2.1.1.13 | eel:EUBELI_01383 or cdf:CD630_35960 | -
2-keto-4-methylthiobutyrate transamination | 4-methylthio 2-oxobutyrate + L-Glutamate <=> L-Methionine + 2-Oxoglutarate | cytosol | 2.6.1.5, 2.6.1.57 | cdf:CD630_23820 or mdv:C5Q96_00430 | -
L-Cysteate:2-oxoglutarate aminotransferase | L-Cysteate + 2-Oxoglutarate <=> 3-Sulfopyruvate + L-Glutamate | cytosol | 2.6.1.1 | pdc:CDIF630_03092 or cdf:CD630_13390 or cdf:CD630_01070 | -
3-Sulfino-L-Alanine:2-Oxoglutarate Aminotransferase | 3-Sulfinoalanine + 2-Oxoglutarate <=> 3-Sulfinopyruvate + L-Glutamate | cytosol | 2.6.1.1 | pdc:CDIF630_03092 or cdf:CD630_13390 or cdf:CD630_01070 | -
L-Methionine methanethiol-lyase (deaminating) | H2O + L-Methionine => MTTL + NH3 + 2-Oxobutyrate | cytosol | 4.4.1.11 | cbi:CLJ_B0032 or cdf:CD630_35770 | -
Methionine Adenosyltransferase | H2O + ATP + L-Methionine => Phosphate + PPi + S-Adenosyl-L-methionine + H+ | cytosol | 2.5.1.6 | cdf:CD630_01300 | -
DNA (cytosine-5-)-methyltransferase | DNA cytosine + S-Adenosyl-L-methionine <=> DNA 5-methylcytosine + S-Adenosyl-homocysteine + H+ | cytosol | 2.1.1.37 | dsw:QR90_05065 or pey:EE896_21945 or kan:IMCC3317_00230 or cdf:CD630_09270 or este:HNV03_03790 or aarg:Aargi30884_20100 or rto:RTO_14860 | -
S-Adenosyl-L-homocysteine homocysteinylribohydrolase | H2O + S-Adenosyl-homocysteine <=> S-Ribosylhomocysteine + Adenine | cytosol | 3.2.2.9 | rob:CK5_10360 or cdf:CD630_26110 | -
5'-methylthioadenosine nucleosidase | 5-Methylthioadenosine + H2O <=> 5-Methylthio-D-ribose + Adenine | cytosol | 3.2.2.16, 3.2.2.9 | rob:CK5_10360 or cdf:CD630_26110 | -
S-Methyl-5'-Thioadenosine:Phosphate S-Methyl-5-Thio-Alpha-D-Ribosyl-Transferase | methylthioribose-1-phosphate + Adenine => Phosphate + 5-Methylthioadenosine | cytosol | 2.4.2.28 | thef:E1B22_09150 | -
Putrescine Aminopropyltransferase | Putrescine + S-Adenosylmethioninamine <=> Spermidine + H+ + 5-Methylthioadenosine | cytosol | 2.5.1.16 | cdf:CD630_08900 | -
S-Adenosylmethioninamine:Spermidine 3-Aminopropyltransferase | Spermine + H+ + 5-Methylthioadenosine <=> Spermidine + S-Adenosylmethioninamine | cytosol | 2.5.1.16, 2.5.1.22 | cdf:CD630_08900 | -
S-(5-deoxy-D-ribos-5-yl)-L-homocysteine homocysteine-lyase[(4S)-4,5-dihydroxypentan-2,3-dione-forming] | S-Ribosylhomocysteine => N-(3-Oxododecanoyl)homoserine lactone + Homocysteine | cytosol | 4.4.1.21 | cdf:CD630_35980 | -
Adenosylmethionine Decarboxylase | S-Adenosyl-L-methionine + H+ => S-Adenosylmethioninamine + CO2 | cytosol | 4.1.1.50 | cdf:CD630_08890 | -
Serine Acetyltransferase | Acetyl-CoA + L-Serine <=> CoA + O-Acetyl-L-serine | cytosol | 2.3.1.30 | cdf:CD630_15950 or bsym:CIT39_05030 | -
Cysteine Synthase | H2S + O-Acetyl-L-serine => Acetate + L-Cysteine | cytosol | 2.5.1.47, 2.5.1.65 | cdf:CD630_15940 or pfla:Pflav_073950 or cdf:CD630_16650 | -
L-Cysteine Hydrogen-Sulfide-Lyase (Deaminating; Pyruvate-Forming) | H2O + L-Cysteine => NH3 + Pyruvate + H+ + H2S | cytosol | 4.1.99.1, 4.4.1.1, 4.4.1.28 | cdf:CD630_34410 or cdf:CD630_24840 or cdc:CD196_1806 or fmo:C4N19_07470 or cdf:CD630_27330 or cdf:CD630_26960 or mvu:Metvu_0638 or fpe:Ferpe_0257 | -
O-Acetyl-L-Homoserine:Hydrogen Sulfide S-(3-Amino-3-Carboxypropyl)Transferase | O-Acetyl-L-homoserine + H2S => Acetate + Homocysteine | cytosol | 2.5.1.49, 4.2.99.10 | cdf:CD630_18250 | -
3-Sulfino-L-alanine 4-carboxy-lyase | 3-Sulfinoalanine + H+ <=> Sulfur dioxide + L-Alanine | cytosol | 4.1.1.12 | dor:Desor_4048 | -
3-Mercaptolactate:NAD+ oxidoreductase | 3-Mercaptolactate + NAD <=> NADH + H+ + Mercaptopyruvate | cytosol | 1.1.1.27 | cdf:CD630_21640 | -
Homoserine O-Succinyltransferase | Succinyl-CoA + L-Homoserine => O-Succinyl-L-homoserine + CoA | cytosol | 2.3.1.46 | cdf:CD630_18260 | -
Acetyl-CoA:L-homoserine O-acetyltransferase | Acetyl-CoA + L-Homoserine => CoA + O-Acetyl-L-homoserine | cytosol | 2.3.1.31 | cdf:CD630_18260 | -

Genes: dsw:QR90_05065, pey:EE896_21945, kan:IMCC3317_00230, cdf:CD630_09270, este:HNV03_03790, aarg:Aargi30884_20100, rto:RTO_14860, cdf:CD630_32220, cdf:CD630_15940, pfla:Pflav_073950, cdf:CD630_16650, rob:CK5_10360, cdf:CD630_26110, cdf:CD630_23820, mdv:C5Q96_00430, cdf:CD630_35980, cdf:CD630_34410, cdf:CD630_24840, cdc:CD196_1806, fmo:C4N19_07470, cdf:CD630_27330, cdf:CD630_26960, mvu:Metvu_0638, fpe:Ferpe_0257, pdc:CDIF630_03092, cdf:CD630_13390, cdf:CD630_01070, prg:RB151_009590, cdf:CD630_08890, cdf:CD630_15350, eel:EUBELI_01383, cdf:CD630_35960, cdf:CD630_15950, bsym:CIT39_05030, cdf:CD630_18250, cdf:CD630_08900, thef:E1B22_09150, cbi:CLJ_B0032, cdf:CD630_35770, dor:Desor_4048, cdf:CD630_01300, cdf:CD630_21640, cdf:CD630_18260